Glutamate metabolism in Streptococcus sanguinis SK1058
Subsystem of AGORA2 Streptococcus sanguinis SK1058, a genome-scale metabolic model of Streptococcus sanguinis SK1058, version 2.01. It holds 8 reactions and 9 genes.

1. D-Glutamate hydro-lyase (cyclizing)
   D-Glutamate ⇌ 5-Oxo-D-proline + H2O  (cytosol)
   Genes: pheA or HMPREF9395_RS06775

2. glutamate racemase, EC 5.1.1.3
   D-Glutamate ⇌ L-glutamate  (cytosol)
   Genes: 888822.3.600.peg

3. L-Alanine Transaminase, EC 2.6.1.2
   2-Oxoglutarate + L-alanine ⇌ L-glutamate + Pyruvate  (cytosol)
   Genes: 888822.3.1755.peg

4. ATP:L-glutamate 1-phosphotransferase
   ATP + L-glutamate + H+ ⇌ ADP + L-Glutamyl 1-phosphate  (cytosol)
   Genes: DQM63_RS10060 or HMPREF9395_RS10075

5. Glutamine Synthetase, EC 6.3.1.2
   ATP + L-glutamate + Ammonium → ADP + L-glutamine + H+ + phosphate  (cytosol)
   Genes: 888822.3.228_18.peg

6. L-Glutamate:NADP+ oxidoreductase (transaminating), EC 1.4.1.13
   2 L-glutamate + NADP+ ⇌ 2-Oxoglutarate + L-glutamine + H+ + NADPH  (cytosol)
   Genes: unknown gene and HMPREF9395_RS08075

7. glutamate dehydrogenase (NADP), EC 1.4.1.4
   L-glutamate + H2O + NADP+ ⇌ 2-Oxoglutarate + H+ + NADPH + Ammonium  (cytosol)
   Genes: 888822.3.165_8.peg

8. 1-pyrroline-5-carboxylate dehydrogenase, EC 1.5.1.12
   1-Pyrroline-5-carboxylate + 2 H2O + NAD+ → L-glutamate + H+ + NADH  (cytosol)